Vitamin A metabolism in Streptococcus mutans 15VF2
Subsystem of AGORA2 Streptococcus mutans 15VF2, a genome-scale metabolic model of Streptococcus mutans 15VF2, version 2.01. It holds 4 reactions and 5 genes.

reaction | equation | compartment | EC | gene rule | PMID
Retinol Dehydrogenase (All-Trans) | NAD+ + All-trans-Retinol <-> H+ + NADH + All-trans-Retinal | cytosol | 1.1.1.1, 1.1.1.105 | SMU40_RS00860 or SMU40_RS06655 | -
Retinol Isomerase (11-Cis) | All-trans-Retinol <-> 11-cis-retinol | cytosol | 5.2.1.7 | tpiA [WP_002263313.1] | -
Long-Chain-Alcohol O-Fatty-Acyltransferase | Palmitoyl-CoA (n-C16:0CoA) + 11-cis-retinol <-> 11-Cis-Retinyl-Palmitate + CoA | cytosol | 2.3.1.75, 2.3.1.76, 2.3.1.135 | WP_002265025.1 or SMU40_RS00300 | -
Acyl-CoA:retinol O-acyltransferase | Acyl coenzyme A + All-trans-Retinol <-> Retinyl Ester + CoA + H+ | cytosol | - | SMU40_RS00300 or WP_002265025.1 | -